One subsystem of PlantCoreMetabolism v1.3.0 (ljs1002/Cannell-et-al-Marchantia-carbon-conversion-efficiency), a genome-scale metabolic model of an organism or community that the file does not name: 6 reactions.

1. ARGINASE-RXN:Arginase, EC 3.5.3.1
   L-Arginine + H2O → L-ORNITHINE + Urea  (mitochondrion)

2. ORNITHINE-GLU-AMINOTRANSFERASE-RXN:Ornithine--oxo-acid aminotransferase, EC 2.6.1.13
   2-KETOGLUTARATE + L-ORNITHINE ⇌ L GLUTAMATE GAMMA SEMIALDEHYDE + L-Glutamate  (mitochondrion)

3. SPONTPRO-RXN:NIL
   L GLUTAMATE GAMMA SEMIALDEHYDE ⇌ H+ + H2O + L-DELTA-PYRROLINE_5-CARBOXYLATE  (mitochondrion)

4. SPONTPRO-RXN:NIL
   L-GLUTAMATE-GAMMA-SEMIALDEHYDE_c ⇌ L-DELTA1-PYRROLINE-5-CARBOXYLATE_c + H2O  (cytoplasm)

5. PYRROLINECARBREDUCT-RXN:Pyrroline-5-carboxylate reductase, EC 1.5.1.2
   H+ + L-DELTA1-PYRROLINE-5-CARBOXYLATE_c + NADH → L-Proline + NAD  (cytoplasm)

6. PYRROLINECARBREDUCT-RXN:Pyrroline-5-carboxylate reductase, EC 1.5.1.2
   L-DELTA1-PYRROLINE-5-CARBOXYLATE_c + NADPH + H+ → L-Proline + NADP  (cytoplasm)

Subsystem: arginine degradation VI (arginase 2 pathway)